A KEGG organism pathway
Organism: Bacillus thuringiensis serovar kurstaki HD73 (Prokaryotes > Bacteria > Bacilli > Bacillus)
Derived from the reference map by orthology, which does not show that the pathway is active here.

## Genes
- HD73_5467: Enolase [K01689; EC 4.2.1.11]
- HD73_4091: Polyribonucleotide nucleotidyltransferase [K00962; EC 2.7.7.8]
- HD73_5461: Ribonuclease R [K12573; EC 3.1.13.1]
- HD73_2689: ATP-dependent RNA helicase [K05592; EC 5.6.2.7]
- HD73_0225: DEAD-box ATP-dependent RNA helicase ydbR [K05592; EC 5.6.2.7]
- HD73_5866: ATP-dependent RNA helicase dbpA [K05592; EC 5.6.2.7]
- HD73_1713: RecQ family ATP-dependent DNA helicase [K03654; EC 5.6.2.4]
- HD73_3166: ATP-dependent DNA helicase RecQ [K03654; EC 5.6.2.4]
- HD73_5739: transcription termination factor Rho [K03628]
- HD73_4064: 2',3'-cyclic-nucleotide 2'-phosphodiesterase [K18682; EC 3.1.-.-]
- HD73_1848: Zn-dependent hydrolase [K12574; EC 3.1.-.-]
- HD73_4261: RNA-metabolising metallo-beta-lactamase family protein [K12574; EC 3.1.-.-]
- HD73_4082: metallo-beta-lactamase family protein [K12574; EC 3.1.-.-]
- HD73_4894: 6-phosphofructokinase [K00850; EC 2.7.1.11]
- HD73_4619: DnaK [K04043]
- HD73_0246: chaperonin GroL [K04077; EC 5.6.1.7]
- HD73_1860: Hfq1 [K03666]
- HD73_3997: RNA-binding protein Hfq [K03666]
- HD73_4278: Polyphosphate kinase [K00937; EC 2.7.4.1]

The pathway described above: RNA degradation - Bacillus thuringiensis serovar kurstaki HD73
KEGG pathway btt03018
Class: Genetic Information Processing > Folding, sorting and degradation

The correct processing, quality control and turnover of cellular RNA molecules are critical to many aspects in the expression of genetic information. In eukaryotes, two major pathways of mRNA decay exist and both pathways are initiated by poly(A) shortening of the mRNA. In the 5' to 3' pathway, this is followed by decapping which then permits the 5' to 3' exonucleolytic degradation of transcripts. In the 3' to 5' pathway, the exosome, a large multisubunit complex, plays a key role. The exosome exists in archaeal cells, too. In bacteria, endoribonuclease E, a key enzyme involved in RNA decay and processing, organizes a protein complex called degradosome. RNase E or R interacts with the phosphate-dependent exoribonuclease polynucleotide phosphorylase, DEAD-box helicases, and additional factors in the RNA-degrading complex.
